GSMNTB1_1 (Braden-Griebel/mycogeneexplorer): Reactions with no subsystem (part 2 of 4)
Organism: Mycobacterium tuberculosis H37Rv
832 reactions and 743 genes.

reaction | equation | compartment | EC | gene rule | PMID
R513 | COA + OCTADECANOYL_ACP <=> ACP + OCTADECANOYL_COA | cytosol | - | fabD [Rv2243] or fabD2 [Rv0649] and acpM [Rv2244] | -
R514 | COA + 9_OCTADECENOYL_ACP <=> ACP + 9_OCTADECENOYL_COA | cytosol | - | fabD [Rv2243] or fabD2 [Rv0649] and acpM [Rv2244] | -
R565 | NAD + COA + FAD + 9_OCTADECENOYL_COA => NADH + ACCOA + FADH2 + 9_HEXADECENOYL_COA | cytosol | - | fadE1 [Rv0131c] or fadE2 [Rv0154c] or Rv0215c or fadE4 [Rv0231] or fadE5 [Rv0244c] or fadE6 [Rv0271c] or fadE7 [Rv0400c] or fadE9 [Rv0752c] or fadE10 [Rv0873] or fadE12 [Rv0972c] or fadE13 [Rv0975c] or mbtN [Rv1346] or fadE15 [Rv1467c] or fadE16 [Rv1679] or fadE18 [Rv1933c] or fadE17 [Rv1934c] or fadE20 [Rv2724c] or fadE21 [Rv2789c] or fadE22 [Rv3061c] or fadE24 [Rv3139] or fadE23 [Rv3140] or fadE25 [Rv3274c] or fadE26 [Rv3504] or fadE27 [Rv3505] or fadE29 [Rv3543c] or fadE28 [Rv3544c] or fadE30 [Rv3560c] or fadE31 [Rv3562] or fadE32 [Rv3563] or fadE33 [Rv3564] or fadE34 [Rv3573c] or fadE36 [Rv3761c] or fadE35 [Rv3797] or fadE8 [Rv0672] or fadE19 [Rv2500c] and echA1 [Rv0222] or echA2 [Rv0456c] or echA3 [Rv0632c] or echA4 [Rv0673] or echA5 [Rv0675] or echA7 [Rv0971c] or echA8 [Rv1070c] or echA9 [Rv1071c] or echA11 [Rv1141c] or echA10 [Rv1142c] or echA12 [Rv1472] or echA13 [Rv1935c] or echA14 [Rv2486] or echA15 [Rv2679] or echA16 [Rv2831] or echA17 [Rv3039c] or echA19 [Rv3516] or echA20 [Rv3550] or echA21 [Rv3774] or echA6 [Rv0905] and fadB2 [Rv0468] or fadB3 [Rv1715] or fadB5 [Rv1912c] or fadB4 [Rv3141] and fadA2 [Rv0243] or fadA3 [Rv1074c] or fadA5 [Rv3546] or fadA6 [Rv3556c] or fadA4 [Rv1323] or Rv0859 | -
R583 | GL3P + 0.1 HEXACOSANOYL_COA + 0.2 HEXADECANOYL_COA + 0.1 9_HEXADECENOYL_COA + 0.1 OCTADECANOYL_COA + 0.1 9_OCTADECENOYL_COA + 0.1 EICOSANOYL_COA + 0.1 TETRACOSANOYL_COA + 0.1 NONADECANOYL_COA + 0.1 PENTADECANOYL_COA => COA + AGL3P | cytosol | - | plsB2 [Rv2482c] or plsB1 [Rv1551] | -
R587 | 0.1 HEXACOSANOYL_COA + 0.2 HEXADECANOYL_COA + 0.1 9_HEXADECENOYL_COA + 0.1 OCTADECANOYL_COA + 0.1 9_OCTADECENOYL_COA + 0.1 EICOSANOYL_COA + 0.1 TETRACOSANOYL_COA + 0.1 NONADECANOYL_COA + 0.1 PENTADECANOYL_COA + AGL3P => COA + PA | cytosol | - | plsC [Rv2483c] or Rv2182c | -
R571 | PA => PI + DAG | cytosol | - | - | -
R573 | DAG => 0.2 HEXADECANOATE + 0.1 OCTADECANOATE + 0.1 9_OCTADECENOATE + 0.1 EICOSANOATE + 0.1 tetracosanoate + 0.1 HEXACOSANOATE + 0.1 PENTADECANOATE + 0.1 NONADECANOATE + MAG | cytosol | - | - | -
R544 | ATP + COA + 9_OCTADECENOATE => PPi + AMP + 9_OCTADECENOYL_COA | cytosol | - | fadD34 [Rv0035] or fadD10 [Rv0099] or fadD7 [Rv0119] or fadD5 [Rv0166] or fadD4 [Rv0214] or fadD2 [Rv0270] or Rv0275c or fadD30 [Rv0404] or fadD8 [Rv0551c] or Rv0852 or fadD14 [Rv1058] or fadD21 [Rv1185c] or fadD36 [Rv1193] or fadD6 [Rv1206] or mbtM [Rv1345] or fadD12 [Rv1427c] or fadD25 [Rv1521] or fadD24 [Rv1529] or fadD1 [Rv1750c] or fadD31 [Rv1925] or fadD15 [Rv2187] or fadD35 [Rv2505c] or fadD9 [Rv2590] or fadD26 [Rv2930] or fadD28 [Rv2941] or fadD22 [Rv2948c] or fadD29 [Rv2950c] or fadD13 [Rv3089] or fadD17 [Rv3506] or fadD18 [Rv3513c] or fadD19 [Rv3515c] or fadD3 [Rv3561] or fadD32 [Rv3801c] or fadD23 [Rv3826] | -
R545 | ATP + COA + EICOSANOATE => PPi + AMP + EICOSANOYL_COA | cytosol | - | fadD34 [Rv0035] or fadD10 [Rv0099] or fadD7 [Rv0119] or fadD5 [Rv0166] or fadD4 [Rv0214] or fadD2 [Rv0270] or Rv0275c or fadD30 [Rv0404] or fadD8 [Rv0551c] or Rv0852 or fadD14 [Rv1058] or fadD21 [Rv1185c] or fadD36 [Rv1193] or fadD6 [Rv1206] or mbtM [Rv1345] or fadD12 [Rv1427c] or fadD25 [Rv1521] or fadD24 [Rv1529] or fadD1 [Rv1750c] or fadD31 [Rv1925] or fadD15 [Rv2187] or fadD35 [Rv2505c] or fadD9 [Rv2590] or fadD26 [Rv2930] or fadD28 [Rv2941] or fadD22 [Rv2948c] or fadD29 [Rv2950c] or fadD13 [Rv3089] or fadD17 [Rv3506] or fadD18 [Rv3513c] or fadD19 [Rv3515c] or fadD3 [Rv3561] or fadD32 [Rv3801c] or fadD23 [Rv3826] | -
R515 | COA + EICOSANOYL_ACP <=> ACP + EICOSANOYL_COA | cytosol | - | fabD [Rv2243] or fabD2 [Rv0649] and acpM [Rv2244] | -
R516 | COA + DOCOSANOYL_ACP <=> ACP + DOCOSANOYL_COA | cytosol | - | fabD [Rv2243] or fabD2 [Rv0649] and acpM [Rv2244] | -
R517 | COA + TETRACOSANOYL_ACP <=> ACP + TETRACOSANOYL_COA | cytosol | - | fabD [Rv2243] or fabD2 [Rv0649] and acpM [Rv2244] | -
R518 | COA + HEXACOSANOYL_ACP <=> ACP + HEXACOSANOYL_COA | cytosol | - | fabD [Rv2243] or fabD2 [Rv0649] and acpM [Rv2244] | -
R519 | COA + OCTACOSANOYL_ACP <=> ACP + OCTACOSANOYL_COA | cytosol | - | fabD [Rv2243] or fabD2 [Rv0649] and acpM [Rv2244] | -
R520 | COA + NONADECANOYL_ACP <=> ACP + NONADECANOYL_COA | cytosol | - | fabD [Rv2243] or fabD2 [Rv0649] and acpM [Rv2244] | -
R521 | COA + HEPTADECANOYL_ACP <=> ACP + HEPTADECANOYL_COA | cytosol | - | fabD [Rv2243] or fabD2 [Rv0649] and acpM [Rv2244] | -
R522 | COA + PENTADECANOYL_ACP <=> ACP + PENTADECANOYL_COA | cytosol | - | fabD [Rv2243] or fabD2 [Rv0649] and acpM [Rv2244] | -
R599 | HEXADECANOYL_ACP + AC1PIM1 <=> ACP + AC2PIM1 | cytosol | - | Rv2611c | -
R600 | HEXADECANOYL_ACP + AC2PIM1 <=> ACP + AC3PIM1 | cytosol | - | Rv2611c | -
R601 | HEXADECANOYL_ACP + AC3PIM1 <=> ACP + AC4PIM1 | cytosol | - | Rv2611c | -
R603 | HEXADECANOYL_ACP + AC1PIM2 <=> ACP + AC2PIM2 | cytosol | - | Rv2611c | -
R604 | HEXADECANOYL_ACP + AC2PIM2 <=> ACP + AC3PIM2 | cytosol | - | Rv2611c | -
R605 | HEXADECANOYL_ACP + AC3PIM2 <=> ACP + AC4PIM2 | cytosol | - | Rv2611c | -
R607 | HEXADECANOYL_ACP + AC1PIM3 <=> ACP + AC2PIM3 | cytosol | - | Rv2611c | -
R608 | HEXADECANOYL_ACP + AC2PIM3 <=> ACP + AC3PIM3 | cytosol | - | Rv2611c | -
R609 | HEXADECANOYL_ACP + AC3PIM3 <=> ACP + AC4PIM3 | cytosol | - | Rv2611c | -
R618 | ACP + MALCOA => COA + MALACP | cytosol | - | fabD [Rv2243] or fabD2 [Rv0649] and acpM [Rv2244] | -
R497b | 8 NADPH + ACACP + 4 MALACP => 8 NADP + 4 CO2 + 4 ACP + OCTANOYL_ACP | cytosol | - | fas [Rv2524c] | -
R619 | SMMALONYLCOA + ACP => COA + RMMALONYLACP | cytosol | - | fabD [Rv2243] or fabD2 [Rv0649] and acpM [Rv2244] | -
R672 | 6 NADPH + OCTADECANOYL_COA + 3 RMMALONYLACP => 6 NADP + 3 CO2 + COA + 2 ACP + MYCOLIPANOIC_ACP | cytosol | - | pks3 [Rv1180] and pks4 [Rv1181] | -
R673 | 5 NADPH + OCTADECANOYL_COA + 3 RMMALONYLACP => 5 NADP + 3 CO2 + COA + 2 ACP + MYCOLIPENOYL_ACP | cytosol | - | pks3 [Rv1180] and papA3 [Rv1182] | -
DAT | 0.69 TRE6P + 1.38 MYCOLIPENOYL_ACP => 1.38 ACP + DIACYLTREHALOSE | cytosol | - | - | -
R674 | 4 NADPH + OCTADECANOYL_COA + 3 RMMALONYLACP => 4 NADP + 3 CO2 + COA + 2 ACP + MYCOLIPDIENOYL_ACP | cytosol | - | pks3 [Rv1180] and mmpL10 [Rv1183] | -
R427b | OCTANOYL_ACP => ACP + APO_LIPO | cytosol | - | lipB [Rv2217] | -
R427c | 2 H2S + 2 SAM + APO_LIPO => LIPO + 2 MET + 2 DA | cytosol | - | lipA [Rv2218] | -
R345 | DA => NH3 + DIN | cytosol | - | add [Rv3313c] | -
R498 | 12 NADPH + ACACP + 6 MALACP => 12 NADP + 6 CO2 + 6 ACP + TETRADECANOYL_ACP | cytosol | - | fas [Rv2524c] | -
R499 | 14 NADPH + ACACP + 7 MALACP => 14 NADP + 7 CO2 + 7 ACP + HEXADECANOYL_ACP | cytosol | - | fas [Rv2524c] | -
R594 | GL3P + HEXADECANOYL_ACP => ACP + A160GL3P | cytosol | - | plsB2 [Rv2482c] | -
R595 | A160GL3P + TUBERCULOSTEROYL_ACP => ACP + PA_TBA | cytosol | - | plsC [Rv2483c] or Rv2182c | -
R596 | CTP + PA_TBA => PPi + CDPDAG_TBA | cytosol | - | cdsA [Rv2881c] | -
R597 | MI + CDPDAG_TBA => CMP + PI_TBA | cytosol | - | pgsA1 [Rv2612c] | -
R598 | GDPMAN + PI_TBA => GDP + AC1PIM1 | cytosol | - | pimA [Rv2610c] | -
R602 | GDPMAN + AC1PIM1 => GDP + AC1PIM2 | cytosol | - | mgtA [Rv0557] | -
R606 | GDPMAN + AC1PIM2 => GDP + AC1PIM3 | cytosol | - | - | -
R649 | 2 NADPH + SMMALONYLCOA + HEXADECANOYL_ACP => 2 NADP + CO2 + COA + TUBERCULOSTEROYL_ACP | cytosol | - | mas [Rv2940c] | -
R500 | 13 NADPH + ACACP + 7 MALACP => 13 NADP + 7 CO2 + 7 ACP + 9_HEXADECENOYL_ACP | cytosol | - | fas [Rv2524c] | -
R501 | 16 NADPH + ACACP + 8 MALACP => 16 NADP + 8 CO2 + 8 ACP + OCTADECANOYL_ACP | cytosol | - | fas [Rv2524c] | -
R502 | 15 NADPH + ACACP + 8 MALACP => 15 NADP + 8 CO2 + 8 ACP + 9_OCTADECENOYL_ACP | cytosol | - | fas [Rv2524c] | -
R503 | 18 NADPH + ACACP + 9 MALACP => 18 NADP + 9 CO2 + 9 ACP + EICOSANOYL_ACP | cytosol | - | fas [Rv2524c] | -
R644 | 0.25 EICOSANOYL_ACP + 0.25 DOCOSANOYL_ACP + 0.25 TETRACOSANOYL_ACP + 0.25 OCTACOSANOYL_ACP + MAS => ACP + ACYL_MAS | cytosol | - | fadD28 [Rv2941] | -
R645 | 8 NADPH + 4 SMMALONYLCOA + ACYL_MAS => 8 NADP + 4 CO2 + 4 COA + MYCOCEROSOYL_MAS | cytosol | - | mas [Rv2940c] | -
R654 | 2 MYCOCEROSOYL_MAS + PTC => 2 MAS + DIM_CYTO | cytosol | - | papA5 [Rv2939] | -
DIM | 0.436 DIM_CYTO => DIM | cytosol | - | mmpL7 [Rv2942] and drrA [RV2936] and drrB [Rv2937] and drrC [Rv2938] | -
R646 | HEXADECANOYL_COA + MAS => COA + HEXADECANOYL_MAS | cytosol | - | mas [Rv2940c] | -
R647 | 12 NADPH + 6 SMMALONYLCOA + HEXADECANOYL_MAS => 12 NADP + 6 CO2 + 5 COA + MAS + PTHIOCERANOYL_COA | cytosol | - | pks2 [RV3825c] | -
R648 | 15 NADPH + 8 SMMALONYLCOA + HEXADECANOYL_MAS => 15 NADP + 8 CO2 + 7 COA + MAS + HYDROXYPHTHIOCERANOYL_COA | cytosol | - | pks2 [RV3825c] | -
R659 | 2 MYCOCEROSOYL_MAS + PPTC => 2 MAS + PHDIM_CYTO | cytosol | - | papA5 [Rv2939] | -
R660 | PHDIM_CYTO => PHDIM | cytosol | - | mmpL7 [Rv2942] and drrA [RV2936] and drrB [Rv2937] and drrC [Rv2938] | -
R504 | 20 NADPH + ACACP + 10 MALACP => 20 NADP + 10 CO2 + 10 ACP + DOCOSANOYL_ACP | cytosol | - | fas [Rv2524c] | -
R505 | 22 NADPH + ACACP + 11 MALACP => 22 NADP + 11 CO2 + 11 ACP + TETRACOSANOYL_ACP | cytosol | - | fas [Rv2524c] | -
R506 | 24 NADPH + ACACP + 12 MALACP => 24 NADP + 12 CO2 + 12 ACP + HEXACOSANOYL_ACP | cytosol | - | fas [Rv2524c] | -
R507 | 26 NADPH + ACACP + 13 MALACP => 26 NADP + 13 CO2 + 13 ACP + OCTACOSANOYL_ACP | cytosol | - | fas [Rv2524c] | -
R535 | 2 NADPH + MALACP + PENTADECANOYL_ACP => 2 NADP + CO2 + ACP + HEPTADECANOYL_ACP | cytosol | - | fas [Rv2524c] | -
R536 | 2 NADPH + MALACP + HEPTADECANOYL_ACP => 2 NADP + CO2 + ACP + NONADECANOYL_ACP | cytosol | - | fas [Rv2524c] | -
R620 | MALACP + EICOSANOYL_COA => CO2 + COA + BETA_KETO_C22_ACYL_ACP | cytosol | - | fabH [Rv0533c] | -
R621 | NADPH + BETA_KETO_C22_ACYL_ACP => NADP + D_3_HYDROXY_C22_ACYL_ACP | cytosol | - | fabG1 [Rv1483] or fabG2 [Rv1350] or fabG3 [Rv2002] or fabG4 [Rv0242c] or Rv2766c | -
R622 | D_3_HYDROXY_C22_ACYL_ACP => TRANS_DELTA_2_ENOYL_C22_ACYL_ACP | cytosol | - | hadA [Rv0635] and hadB [Rv0636] or hadB [Rv0636] and hadC [Rv0637] | -
R623 | TRANS_DELTA_2_ENOYL_C22_ACYL_ACP => CIS_DELTA_3_ENOYL_C22_ACYL_ACP | cytosol | - | echA10 [Rv1142c] or echA11 [Rv1141c] | -
R624 | 10 NADPH + 5 MALACP + CIS_DELTA_3_ENOYL_C22_ACYL_ACP => 10 NADP + 5 CO2 + 5 ACP + CIS_DELTA_13_ENOYL_C32_ACYL_ACP | cytosol | - | kasA [Rv2245] or kasB [Rv2246] and fabG1 [Rv1483] or fabG2 [Rv1350] or fabG3 [Rv2002] or fabG4 [Rv0242c] or Rv2766c and fcoT [Rv0098] or htdZ [Rv0130] and inhA [Rv1484] | -
R625 | NADPH + MALACP + CIS_DELTA_13_ENOYL_C32_ACYL_ACP => NADP + CO2 + ACP + CIS_DELTA_2_3_44_15_ENOYL_C34_ACYL_ACP | cytosol | - | kasA [Rv2245] or kasB [Rv2246] and fabG1 [Rv1483] or fabG2 [Rv1350] or fabG3 [Rv2002] or fabG4 [Rv0242c] or Rv2766c and fcoT [Rv0098] or htdZ [Rv0130] and echA10 [Rv1142c] or echA11 [Rv1141c] | -
R626 | 16 NADPH + 8 MALACP + CIS_DELTA_2_3_44_15_ENOYL_C34_ACYL_ACP => 16 NADP + 8 CO2 + 8 ACP + CIS_DELTA_2_19_44_31_ENOYL_C50_ACYL_ACP | cytosol | - | kasA [Rv2245] or kasB [Rv2246] and fabG1 [Rv1483] or fabG2 [Rv1350] or fabG3 [Rv2002] or fabG4 [Rv0242c] or Rv2766c and fcoT [Rv0098] or htdZ [Rv0130] and inhA [Rv1484] | -
R627 | 2 NADP + 2 SAM + CIS_DELTA_2_19_44_31_ENOYL_C50_ACYL_ACP => 2 NADPH + 2 SAH + CYCLOPROPYL_MEROACYL_ACP | cytosol | - | mmaA3 [Rv0643c] and cmaA2 [Rv0503c] | -
R637 | ATP + 0.8 CYCLOPROPYL_MEROACYL_ACP + 0.05 CIS_METHOXY_MEROACYL_ACP + 0.05 CIS_KETO_MEROACYL_ACP + 0.05 TRANS_METHOXY_MEROACYL_ACP + 0.05 TRANS_KETO_MEROACYL_ACP => PI + ACP + MEROACYL_AMP | cytosol | - | fadD32 [Rv3801c] | -
R638 | HEXACOSANOYL_COA_CO2 + MEROACYL_AMP => CO2 + COA + AMP + C78_3_OXY_MYCOLATE_ENZ | cytosol | - | pks13 [Rv3800c] | -
R639 | NADPH + C78_3_OXY_MYCOLATE_ENZ => C78MYCOLATE_ENZ | cytosol | - | - | -
R640 | PPM + C78MYCOLATE_ENZ => C78MYCOLATE_PP | cytosol | - | Rv3802c | -
R641 | TRE6P + C78MYCOLATE_PP => PPM + TREHALOSEMONOMYCOLATE[P] | cytosol | - | Rv1288 or Rv0519c or Rv0774c | -
LM | 3.6 PPM + 0.2 AC3PIM2 => 3.6 DPP + LM | cytosol | - | - | -
R642 | TREHALOSEMONOMYCOLATE[P] => PI + TREHALOSEMONOMYCOLATE_40_CY_41 | cytosol | - | Rv3400 or otsB1 [Rv2006] | -
TDM | 0.522 TREHALOSEMONOMYCOLATE_40_CY_41 => 0.522 TRE + TREHALOSEDIMYCOLATE | cytosol | - | fbpA [Rv3804c] and fbpB [Rv1886c] and fbpC [Rv0129c] | -
TMM | 0.48 ATP + 0.48 TREHALOSEMONOMYCOLATE_40_CY_41 => 0.48 ADP + 0.48 PI + TREHALOSEMONOMYCOLATE | cytosol | - | Rv1273c and Rv1272c or irtA [Rv1348] and irtB [Rv1349] or Rv0194 or bacA [Rv1819c] or Rv1747 or Rv1687c and Rv1686c | -
R628 | 16 NADPH + 8 MALACP + CIS_DELTA_3_ENOYL_C22_ACYL_ACP => 16 NADP + 8 CO2 + 8 ACP + CIS_DELTA_19_ENOYL_C38_ACYL_ACP | cytosol | - | kasA [Rv2245] or kasB [Rv2246] and fabG1 [Rv1483] or fabG2 [Rv1350] or fabG3 [Rv2002] or fabG4 [Rv0242c] or Rv2766c and fcoT [Rv0098] or htdZ [Rv0130] and inhA [Rv1484] | -
R629 | NADPH + MALACP + CIS_DELTA_19_ENOYL_C38_ACYL_ACP => NADP + CO2 + ACP + CIS_DELTA_2_3_44_21_ENOYL_C40_ACYL_ACP | cytosol | - | kasA [Rv2245] or kasB [Rv2246] and fabG1 [Rv1483] or fabG2 [Rv1350] or fabG3 [Rv2002] or fabG4 [Rv0242c] or Rv2766c and fcoT [Rv0098] or htdZ [Rv0130] and echA10 [Rv1142c] or echA11 [Rv1141c] | -
R630 | 16 NADPH + 8 MALACP + CIS_DELTA_2_3_44_21_ENOYL_C40_ACYL_ACP => 16 NADP + 8 CO2 + 8 ACP + CIS_DELTA_2_19_44_37_ENOYL_C56_ACYL_ACP | cytosol | - | kasA [Rv2245] or kasB [Rv2246] and fabG1 [Rv1483] or fabG2 [Rv1350] or fabG3 [Rv2002] or fabG4 [Rv0242c] or Rv2766c and fcoT [Rv0098] or htdZ [Rv0130] and inhA [Rv1484] | -
R631 | SAM + CIS_DELTA_2_19_44_37_ENOYL_C56_ACYL_ACP => SAH + CIS_DELTA_37_ENOYL_METHY_HYDROXY_C56_ACYL_ACP | cytosol | - | mmaA4 [Rv0642c] | -
R632 | 2 NADP + 2 SAM + CIS_DELTA_37_ENOYL_METHY_HYDROXY_C56_ACYL_ACP => 2 NADPH + 2 SAH + CIS_METHOXY_MEROACYL_ACP | cytosol | - | mmaA3 [Rv0643c] and mmaA2 [Rv0644c] | -
R633 | 2 NADP + SAM + CIS_DELTA_37_ENOYL_METHY_HYDROXY_C56_ACYL_ACP => 2 NADPH + SAH + CIS_KETO_MEROACYL_ACP | cytosol | - | mmaA2 [Rv0644c] | -
R634 | NADP + SAM + CIS_DELTA_37_ENOYL_METHY_HYDROXY_C56_ACYL_ACP => NADPH + SAH + CIS_DELTA_37_ENOYL_DIMETHY_HYDROXY_C56_ACYL_ACP | cytosol | - | mmaA1 [Rv0645c] | -
R635 | 2 NADP + 2 SAM + CIS_DELTA_37_ENOYL_DIMETHY_HYDROXY_C56_ACYL_ACP => 2 NADPH + 2 SAH + TRANS_METHOXY_MEROACYL_ACP | cytosol | - | mmaA3 [Rv0643c] and cmaA2 [Rv0503c] | -
R636 | 2 NADP + SAM + CIS_DELTA_37_ENOYL_DIMETHY_HYDROXY_C56_ACYL_ACP => 2 NADPH + SAH + TRANS_KETO_MEROACYL_ACP | cytosol | - | cmaA2 [Rv0503c] | -
R577 | NAD + COA + FAD + PENTADECANOYL_COA => NADH + ACCOA + FADH2 + TRIDECANOYL_COA | cytosol | - | fadE1 [Rv0131c] or fadE2 [Rv0154c] or Rv0215c or fadE4 [Rv0231] or fadE5 [Rv0244c] or fadE6 [Rv0271c] or fadE7 [Rv0400c] or fadE9 [Rv0752c] or fadE10 [Rv0873] or fadE12 [Rv0972c] or fadE13 [Rv0975c] or mbtN [Rv1346] or fadE15 [Rv1467c] or fadE16 [Rv1679] or fadE18 [Rv1933c] or fadE17 [Rv1934c] or fadE20 [Rv2724c] or fadE21 [Rv2789c] or fadE22 [Rv3061c] or fadE24 [Rv3139] or fadE23 [Rv3140] or fadE25 [Rv3274c] or fadE26 [Rv3504] or fadE27 [Rv3505] or fadE29 [Rv3543c] or fadE28 [Rv3544c] or fadE30 [Rv3560c] or fadE31 [Rv3562] or fadE32 [Rv3563] or fadE33 [Rv3564] or fadE34 [Rv3573c] or fadE36 [Rv3761c] or fadE35 [Rv3797] or fadE8 [Rv0672] or fadE19 [Rv2500c] and echA1 [Rv0222] or echA2 [Rv0456c] or echA3 [Rv0632c] or echA4 [Rv0673] or echA5 [Rv0675] or echA7 [Rv0971c] or echA8 [Rv1070c] or echA9 [Rv1071c] or echA11 [Rv1141c] or echA10 [Rv1142c] or echA12 [Rv1472] or echA13 [Rv1935c] or echA14 [Rv2486] or echA15 [Rv2679] or echA16 [Rv2831] or echA17 [Rv3039c] or echA19 [Rv3516] or echA20 [Rv3550] or echA21 [Rv3774] or echA6 [Rv0905] and fadB2 [Rv0468] or fadB3 [Rv1715] or fadB5 [Rv1912c] or fadB4 [Rv3141] and fadA2 [Rv0243] or fadA3 [Rv1074c] or fadA5 [Rv3546] or fadA6 [Rv3556c] or fadA4 [Rv1323] or Rv0859 | -
R483 | ACCOA + CYS_NG_INS => COA + MYCOTHIOL | cytosol | - | mshD [Rv0819] | -
R484 | MYCOTHIOL + ELECTROPHILE[X] => H2X + MYCOTHIOL_S_CONJUGATE | cytosol | - | - | -
R484b | MYCOTHIOL_S_CONJUGATE => 0.999 NG_INS + N_ACETYL_S_CONJUGATE | cytosol | - | mca [Rv1082] | -
R482 | ATP + CYS + NG_INS => PPi + AMP + CYS_NG_INS | cytosol | - | mshC [Rv2130c] | -
R491 | ACCOA + MBT_HOLO + MALCOA => 2 COA + MBTCD_HBA | cytosol | - | mbtC [Rv2382c] and mbtD [Rv2381c] | -
R492 | MBTA_SAL + MBTB_SER + MBTE_LYS + MBTF_LYS + MBTCD_HBA => 5 MBT_HOLO + MBT | cytosol | - | - | -
R493 | 2 NADPH + 2 ACCOA + MBT => 2 NADP + 2 COA + MBTSEC | cytosol | - | - | -
R923 | ATP + 0.001 MBTSEC + 0.001 MBTWALL => ADP + PI + FE3 | cytosol | - | - | - Closed in the default model.
R124 | NADPH + FE3 <=> NADP + FE2 | cytosol | - | fprA [Rv3106] | -
R411 | FE2 + CYS => FERO + ALA | cytosol | - | iscS [Rv3025c] or csd [Rv1464] | -
R246 | NADH + PYR + NH3 <=> NAD + ALA | cytosol | - | ald [Rv2780] | -
R698 | ALA <=> DALA | cytosol | - | alr [Rv3423c] | -
R699 | ATP + 2 DALA => ADP + PI + ALAALA | cytosol | - | ddlA [Rv2981c] | -
R723 | ATP + ALA + 0.3 UDPNAM + 0.7 UDPNGM <=> ADP + PI + UDP_91_NAM_58_NGM_93_ALA | cytosol | - | murC [Rv2152c] | -
R494 | 18 NADPH + 9 ACCOA + MBT => 18 NADP + 9 COA + MBTWALL | cytosol | - | - | -
R487 | ATP + SAL + MBT_HOLO => PPi + AMP + MBTA_SAL | cytosol | - | mbtA [Rv2384] | -
R488 | ATP + SER + MBT_HOLO => PPi + AMP + MBTB_SER | cytosol | - | mbtB [Rv2383c] | -
R489 | ATP + LYS + MBT_HOLO => PPi + AMP + MBTE_LYS | cytosol | - | mbtE [Rv2380c] | -
R490 | ATP + LYS + MBT_HOLO => PPi + AMP + MBTF_LYS | cytosol | - | mbtE [Rv2380c] | -
R495 | ACCOA + BIOTIN_CO2 => 0.999 BIOT + MALCOA | cytosol | - | accD3 [Rv0904c] or accD1 [Rv2502c] or accD2 [Rv0974c] or accD3 [Rv0904c] or accD4 [Rv3799c] or accD5 [Rv3280] or accD6 [Rv2247] | -
R615 | 20 NADPH + 5 SMMALONYLCOA + 5 MALCOA + HEXANOYL_COA => 20 NADP + 10 CO2 + 11 COA + PENTA_METHYL_TRICONTANOYL | cytosol | - | pks12 [Rv2048c] | -
R616 | COA + PENTA_METHYL_TRICONTANOYL => PENTA_METHYL_TRICONTANOYL_COA | cytosol | - | pks12 [Rv2048c] | -
R617 | ATP + PENTA_METHYL_TRICONTANOYL_COA => ADP + PHOSPHO_PENTA_METHYL_TRICONTANOYL_COA | cytosol | - | - | -
MPD | 1.01 GDPMAN + 1.01 PHOSPHO_PENTA_METHYL_TRICONTANOYL_COA => 1.01 GDP + 1.01 COA + MPD | cytosol | - | - | -
R651 | ATP + 5 NADPH + 2 SMMALONYLCOA + 3 MALCOA + DOCOSANOYL_COA => 5 NADP + PPi + 5 CO2 + AMP + PHTHIODIOLONE[A] | cytosol | - | ppsA [Rv2931] and ppsB [Rv2932] and ppsC [Rv2933] and ppsD [Rv2934] and ppsE [Rv2935] | -
R652 | NADPH + PHTHIODIOLONE[A] => NADP + PTT | cytosol | - | Rv2951c | -
R653 | SAM + PTT => SAH + PTC | cytosol | - | Rv2952 | -
R656 | 2 SMMALONYLCOA + 3 MALCOA + PHPAA_COA => 5 CO2 + 5 COA + PHENOLPHTHIODIOLONE[A] | cytosol | - | ppsA [Rv2931] and ppsB [Rv2932] and ppsC [Rv2933] and ppsD [Rv2934] and ppsE [Rv2935] and fadD26 [Rv2930] and fadD28 [Rv2941] and pks7 [Rv1661] | -
R657 | NADPH + PHENOLPHTHIODIOLONE[A] => NADP + PPTT | cytosol | - | Rv2951c | -
R658 | SAM + PPTT => SAH + PPTC | cytosol | - | Rv2952 | -
R716 | ACCOA + GA1P <=> COA + NAGA1P | cytosol | - | - | -
R717 | UTP + NAGA1P => PPi + UDPNAG | cytosol | - | glmU [Rv1018c] | -
R480 | IP + UDPNAG => PI + UDP + NAG_INS | cytosol | - | mshA [Rv0486] | -
R481 | NAG_INS => AC + NG_INS | cytosol | - | mshB [Rv1170] | -
R718 | PEP + UDPNAG <=> UDPNAGPEE | cytosol | - | murA [Rv1315] | -
R719 | NADPH + UDPNAGPEE => NADP + UDPNAM | cytosol | - | murB [Rv0482] | -
R722 | NADPH + UDPNAM => NADP + UDPNGM | cytosol | - | Rv3818 | -
R578 | NAD + COA + FAD + TRIDECANOYL_COA => NADH + ACCOA + FADH2 + UNDECANOYL_COA | cytosol | - | fadE1 [Rv0131c] or fadE2 [Rv0154c] or Rv0215c or fadE4 [Rv0231] or fadE5 [Rv0244c] or fadE6 [Rv0271c] or fadE7 [Rv0400c] or fadE9 [Rv0752c] or fadE10 [Rv0873] or fadE12 [Rv0972c] or fadE13 [Rv0975c] or mbtN [Rv1346] or fadE15 [Rv1467c] or fadE16 [Rv1679] or fadE18 [Rv1933c] or fadE17 [Rv1934c] or fadE20 [Rv2724c] or fadE21 [Rv2789c] or fadE22 [Rv3061c] or fadE24 [Rv3139] or fadE23 [Rv3140] or fadE25 [Rv3274c] or fadE26 [Rv3504] or fadE27 [Rv3505] or fadE29 [Rv3543c] or fadE28 [Rv3544c] or fadE30 [Rv3560c] or fadE31 [Rv3562] or fadE32 [Rv3563] or fadE33 [Rv3564] or fadE34 [Rv3573c] or fadE36 [Rv3761c] or fadE35 [Rv3797] or fadE8 [Rv0672] or fadE19 [Rv2500c] and echA1 [Rv0222] or echA2 [Rv0456c] or echA3 [Rv0632c] or echA4 [Rv0673] or echA5 [Rv0675] or echA7 [Rv0971c] or echA8 [Rv1070c] or echA9 [Rv1071c] or echA11 [Rv1141c] or echA10 [Rv1142c] or echA12 [Rv1472] or echA13 [Rv1935c] or echA14 [Rv2486] or echA15 [Rv2679] or echA16 [Rv2831] or echA17 [Rv3039c] or echA19 [Rv3516] or echA20 [Rv3550] or echA21 [Rv3774] or echA6 [Rv0905] and fadB2 [Rv0468] or fadB3 [Rv1715] or fadB5 [Rv1912c] or fadB4 [Rv3141] and fadA2 [Rv0243] or fadA3 [Rv1074c] or fadA5 [Rv3546] or fadA6 [Rv3556c] or fadA4 [Rv1323] or Rv0859 | -
R579 | NAD + COA + FAD + UNDECANOYL_COA => NADH + ACCOA + FADH2 + NONANOYL_COA | cytosol | - | fadE1 [Rv0131c] or fadE2 [Rv0154c] or Rv0215c or fadE4 [Rv0231] or fadE5 [Rv0244c] or fadE6 [Rv0271c] or fadE7 [Rv0400c] or fadE9 [Rv0752c] or fadE10 [Rv0873] or fadE12 [Rv0972c] or fadE13 [Rv0975c] or mbtN [Rv1346] or fadE15 [Rv1467c] or fadE16 [Rv1679] or fadE18 [Rv1933c] or fadE17 [Rv1934c] or fadE20 [Rv2724c] or fadE21 [Rv2789c] or fadE22 [Rv3061c] or fadE24 [Rv3139] or fadE23 [Rv3140] or fadE25 [Rv3274c] or fadE26 [Rv3504] or fadE27 [Rv3505] or fadE29 [Rv3543c] or fadE28 [Rv3544c] or fadE30 [Rv3560c] or fadE31 [Rv3562] or fadE32 [Rv3563] or fadE33 [Rv3564] or fadE34 [Rv3573c] or fadE36 [Rv3761c] or fadE35 [Rv3797] or fadE8 [Rv0672] or fadE19 [Rv2500c] and echA1 [Rv0222] or echA2 [Rv0456c] or echA3 [Rv0632c] or echA4 [Rv0673] or echA5 [Rv0675] or echA7 [Rv0971c] or echA8 [Rv1070c] or echA9 [Rv1071c] or echA11 [Rv1141c] or echA10 [Rv1142c] or echA12 [Rv1472] or echA13 [Rv1935c] or echA14 [Rv2486] or echA15 [Rv2679] or echA16 [Rv2831] or echA17 [Rv3039c] or echA19 [Rv3516] or echA20 [Rv3550] or echA21 [Rv3774] or echA6 [Rv0905] and fadB2 [Rv0468] or fadB3 [Rv1715] or fadB5 [Rv1912c] or fadB4 [Rv3141] and fadA2 [Rv0243] or fadA3 [Rv1074c] or fadA5 [Rv3546] or fadA6 [Rv3556c] or fadA4 [Rv1323] or Rv0859 | -
R580 | NAD + COA + FAD + NONANOYL_COA => NADH + ACCOA + FADH2 + HEPTANOYL_COA | cytosol | - | fadE1 [Rv0131c] or fadE2 [Rv0154c] or Rv0215c or fadE4 [Rv0231] or fadE5 [Rv0244c] or fadE6 [Rv0271c] or fadE7 [Rv0400c] or fadE9 [Rv0752c] or fadE10 [Rv0873] or fadE12 [Rv0972c] or fadE13 [Rv0975c] or mbtN [Rv1346] or fadE15 [Rv1467c] or fadE16 [Rv1679] or fadE18 [Rv1933c] or fadE17 [Rv1934c] or fadE20 [Rv2724c] or fadE21 [Rv2789c] or fadE22 [Rv3061c] or fadE24 [Rv3139] or fadE23 [Rv3140] or fadE25 [Rv3274c] or fadE26 [Rv3504] or fadE27 [Rv3505] or fadE29 [Rv3543c] or fadE28 [Rv3544c] or fadE30 [Rv3560c] or fadE31 [Rv3562] or fadE32 [Rv3563] or fadE33 [Rv3564] or fadE34 [Rv3573c] or fadE36 [Rv3761c] or fadE35 [Rv3797] or fadE8 [Rv0672] or fadE19 [Rv2500c] and echA1 [Rv0222] or echA2 [Rv0456c] or echA3 [Rv0632c] or echA4 [Rv0673] or echA5 [Rv0675] or echA7 [Rv0971c] or echA8 [Rv1070c] or echA9 [Rv1071c] or echA11 [Rv1141c] or echA10 [Rv1142c] or echA12 [Rv1472] or echA13 [Rv1935c] or echA14 [Rv2486] or echA15 [Rv2679] or echA16 [Rv2831] or echA17 [Rv3039c] or echA19 [Rv3516] or echA20 [Rv3550] or echA21 [Rv3774] or echA6 [Rv0905] and fadB2 [Rv0468] or fadB3 [Rv1715] or fadB5 [Rv1912c] or fadB4 [Rv3141] and fadA2 [Rv0243] or fadA3 [Rv1074c] or fadA5 [Rv3546] or fadA6 [Rv3556c] or fadA4 [Rv1323] or Rv0859 | -
R581 | NAD + COA + FAD + HEPTANOYL_COA => NADH + ACCOA + FADH2 + PENTANOYL_COA | cytosol | - | fadE1 [Rv0131c] or fadE2 [Rv0154c] or Rv0215c or fadE4 [Rv0231] or fadE5 [Rv0244c] or fadE6 [Rv0271c] or fadE7 [Rv0400c] or fadE9 [Rv0752c] or fadE10 [Rv0873] or fadE12 [Rv0972c] or fadE13 [Rv0975c] or mbtN [Rv1346] or fadE15 [Rv1467c] or fadE16 [Rv1679] or fadE18 [Rv1933c] or fadE17 [Rv1934c] or fadE20 [Rv2724c] or fadE21 [Rv2789c] or fadE22 [Rv3061c] or fadE24 [Rv3139] or fadE23 [Rv3140] or fadE25 [Rv3274c] or fadE26 [Rv3504] or fadE27 [Rv3505] or fadE29 [Rv3543c] or fadE28 [Rv3544c] or fadE30 [Rv3560c] or fadE31 [Rv3562] or fadE32 [Rv3563] or fadE33 [Rv3564] or fadE34 [Rv3573c] or fadE36 [Rv3761c] or fadE35 [Rv3797] or fadE8 [Rv0672] or fadE19 [Rv2500c] and echA1 [Rv0222] or echA2 [Rv0456c] or echA3 [Rv0632c] or echA4 [Rv0673] or echA5 [Rv0675] or echA7 [Rv0971c] or echA8 [Rv1070c] or echA9 [Rv1071c] or echA11 [Rv1141c] or echA10 [Rv1142c] or echA12 [Rv1472] or echA13 [Rv1935c] or echA14 [Rv2486] or echA15 [Rv2679] or echA16 [Rv2831] or echA17 [Rv3039c] or echA19 [Rv3516] or echA20 [Rv3550] or echA21 [Rv3774] or echA6 [Rv0905] and fadB2 [Rv0468] or fadB3 [Rv1715] or fadB5 [Rv1912c] or fadB4 [Rv3141] and fadA2 [Rv0243] or fadA3 [Rv1074c] or fadA5 [Rv3546] or fadA6 [Rv3556c] or fadA4 [Rv1323] or Rv0859 | -
R582 | NAD + COA + FAD + PENTANOYL_COA => NADH + ACCOA + PROPIONYLCOA + FADH2 | cytosol | - | fadE1 [Rv0131c] or fadE2 [Rv0154c] or Rv0215c or fadE4 [Rv0231] or fadE5 [Rv0244c] or fadE6 [Rv0271c] or fadE7 [Rv0400c] or fadE9 [Rv0752c] or fadE10 [Rv0873] or fadE12 [Rv0972c] or fadE13 [Rv0975c] or mbtN [Rv1346] or fadE15 [Rv1467c] or fadE16 [Rv1679] or fadE18 [Rv1933c] or fadE17 [Rv1934c] or fadE20 [Rv2724c] or fadE21 [Rv2789c] or fadE22 [Rv3061c] or fadE24 [Rv3139] or fadE23 [Rv3140] or fadE25 [Rv3274c] or fadE26 [Rv3504] or fadE27 [Rv3505] or fadE29 [Rv3543c] or fadE28 [Rv3544c] or fadE30 [Rv3560c] or fadE31 [Rv3562] or fadE32 [Rv3563] or fadE33 [Rv3564] or fadE34 [Rv3573c] or fadE36 [Rv3761c] or fadE35 [Rv3797] or fadE8 [Rv0672] or fadE19 [Rv2500c] and echA1 [Rv0222] or echA2 [Rv0456c] or echA3 [Rv0632c] or echA4 [Rv0673] or echA5 [Rv0675] or echA7 [Rv0971c] or echA8 [Rv1070c] or echA9 [Rv1071c] or echA11 [Rv1141c] or echA10 [Rv1142c] or echA12 [Rv1472] or echA13 [Rv1935c] or echA14 [Rv2486] or echA15 [Rv2679] or echA16 [Rv2831] or echA17 [Rv3039c] or echA19 [Rv3516] or echA20 [Rv3550] or echA21 [Rv3774] or echA6 [Rv0905] and fadB2 [Rv0468] or fadB3 [Rv1715] or fadB5 [Rv1912c] or fadB4 [Rv3141] and fadA2 [Rv0243] or fadA3 [Rv1074c] or fadA5 [Rv3546] or fadA6 [Rv3556c] or fadA4 [Rv1323] or Rv0859 | -
R576 | NAD + COA + FAD + HEPTADECANOYL_COA => NADH + ACCOA + FADH2 + PENTADECANOYL_COA | cytosol | - | fadE1 [Rv0131c] or fadE2 [Rv0154c] or Rv0215c or fadE4 [Rv0231] or fadE5 [Rv0244c] or fadE6 [Rv0271c] or fadE7 [Rv0400c] or fadE9 [Rv0752c] or fadE10 [Rv0873] or fadE12 [Rv0972c] or fadE13 [Rv0975c] or mbtN [Rv1346] or fadE15 [Rv1467c] or fadE16 [Rv1679] or fadE18 [Rv1933c] or fadE17 [Rv1934c] or fadE20 [Rv2724c] or fadE21 [Rv2789c] or fadE22 [Rv3061c] or fadE24 [Rv3139] or fadE23 [Rv3140] or fadE25 [Rv3274c] or fadE26 [Rv3504] or fadE27 [Rv3505] or fadE29 [Rv3543c] or fadE28 [Rv3544c] or fadE30 [Rv3560c] or fadE31 [Rv3562] or fadE32 [Rv3563] or fadE33 [Rv3564] or fadE34 [Rv3573c] or fadE36 [Rv3761c] or fadE35 [Rv3797] or fadE8 [Rv0672] or fadE19 [Rv2500c] and echA1 [Rv0222] or echA2 [Rv0456c] or echA3 [Rv0632c] or echA4 [Rv0673] or echA5 [Rv0675] or echA7 [Rv0971c] or echA8 [Rv1070c] or echA9 [Rv1071c] or echA11 [Rv1141c] or echA10 [Rv1142c] or echA12 [Rv1472] or echA13 [Rv1935c] or echA14 [Rv2486] or echA15 [Rv2679] or echA16 [Rv2831] or echA17 [Rv3039c] or echA19 [Rv3516] or echA20 [Rv3550] or echA21 [Rv3774] or echA6 [Rv0905] and fadB2 [Rv0468] or fadB3 [Rv1715] or fadB5 [Rv1912c] or fadB4 [Rv3141] and fadA2 [Rv0243] or fadA3 [Rv1074c] or fadA5 [Rv3546] or fadA6 [Rv3556c] or fadA4 [Rv1323] or Rv0859 | -
R575 | NAD + COA + FAD + NONADECANOYL_COA => NADH + ACCOA + FADH2 + HEPTADECANOYL_COA | cytosol | - | fadE1 [Rv0131c] or fadE2 [Rv0154c] or Rv0215c or fadE4 [Rv0231] or fadE5 [Rv0244c] or fadE6 [Rv0271c] or fadE7 [Rv0400c] or fadE9 [Rv0752c] or fadE10 [Rv0873] or fadE12 [Rv0972c] or fadE13 [Rv0975c] or mbtN [Rv1346] or fadE15 [Rv1467c] or fadE16 [Rv1679] or fadE18 [Rv1933c] or fadE17 [Rv1934c] or fadE20 [Rv2724c] or fadE21 [Rv2789c] or fadE22 [Rv3061c] or fadE24 [Rv3139] or fadE23 [Rv3140] or fadE25 [Rv3274c] or fadE26 [Rv3504] or fadE27 [Rv3505] or fadE29 [Rv3543c] or fadE28 [Rv3544c] or fadE30 [Rv3560c] or fadE31 [Rv3562] or fadE32 [Rv3563] or fadE33 [Rv3564] or fadE34 [Rv3573c] or fadE36 [Rv3761c] or fadE35 [Rv3797] or fadE8 [Rv0672] or fadE19 [Rv2500c] and echA1 [Rv0222] or echA2 [Rv0456c] or echA3 [Rv0632c] or echA4 [Rv0673] or echA5 [Rv0675] or echA7 [Rv0971c] or echA8 [Rv1070c] or echA9 [Rv1071c] or echA11 [Rv1141c] or echA10 [Rv1142c] or echA12 [Rv1472] or echA13 [Rv1935c] or echA14 [Rv2486] or echA15 [Rv2679] or echA16 [Rv2831] or echA17 [Rv3039c] or echA19 [Rv3516] or echA20 [Rv3550] or echA21 [Rv3774] or echA6 [Rv0905] and fadB2 [Rv0468] or fadB3 [Rv1715] or fadB5 [Rv1912c] or fadB4 [Rv3141] and fadA2 [Rv0243] or fadA3 [Rv1074c] or fadA5 [Rv3546] or fadA6 [Rv3556c] or fadA4 [Rv1323] or Rv0859 | -